One subsystem of Nocardia farcinica IFM 10152 SEED model (ModelSEED/ProjectNotebooks), a genome-scale metabolic model of Nocardia farcinica IFM 10152: 10 reactions and 12 genes.

reaction | equation | compartment | EC | gene rule | PMID
5,10-Methylenetetrahydrofolate:3-methyl-2-oxobutanoate | H2O + 3-Methyl-2-oxobutanoate + 5-10-Methylenetetrahydrofolate <=> Tetrahydrofolate + 2-Dehydropantoate | cytosol | 2.1.2.11 | peg.1668 | -
(R)-Pantoate:NADP+ 2-oxidoreductase | NADP + Pantoate <=> NADPH + H+ + 2-Dehydropantoate | cytosol | 1.1.1.169 | (peg.3097) or (peg.4078) | -
L-Aspartate 1-carboxy-lyase | L-Aspartate + H+ => CO2 + beta-Alanine | cytosol | 4.1.1.11 | peg.473 | -
(R)-Pantoate:beta-alanine ligase (AMP-forming) | ATP + beta-Alanine + Pantoate => PPi + AMP + PAN | cytosol | 6.3.2.1 | peg.472 | -
ATP:pantothenate 4'-phosphotransferase | ATP + PAN <=> ADP + 4-phosphopantothenate | cytosol | 2.7.1.33 | (peg.3135) or (peg.4632) or (peg.474) or (peg.4807) | -
phosphopantothenate-cysteine ligase | CTP + L-Cysteine + 4-phosphopantothenate => PPi + CMP + (R)-4'-Phosphopantothenoyl-L-cysteine | cytosol | 6.3.2.5 | peg.3527 | -
N-[(R)-4'-Phosphopantothenoyl]-L-cysteine carboxy-lyase | H+ + (R)-4'-Phosphopantothenoyl-L-cysteine => CO2 + Phosphopantetheine | cytosol | 4.1.1.36 | peg.3527 | -
ATP:pantetheine-4'-phosphate adenylyltransferase | ATP + Phosphopantetheine <=> PPi + Dephospho-CoA | cytosol | 2.7.7.3 | peg.4039 | -
ATP:dephospho-CoA 3'-phosphotransferase | ATP + Dephospho-CoA => ADP + CoA | cytosol | 2.7.1.24 | peg.1904 | -
(R)-4'-Phosphopantothenate:L-cysteine ligase | ATP + L-Cysteine + 4-phosphopantothenate => PPi + AMP + (R)-4'-Phosphopantothenoyl-L-cysteine | cytosol | 6.3.2.5 | peg.3527 | -

Subsystem: Coenzyme A Biosynthesis